One subsystem of AGORA2 Salmonella enterica subsp enterica serovar Enteritidis str 543463 42 20, a genome-scale metabolic model of Salmonella enterica subsp enterica serovar Enteritidis str 543463 42 20, version 2.01: 6 reactions and 4 genes.

- L-ascorbate-6-phosphate + H2O -> 3-keto-L-gulonate-6-phosphate + H+ in the cytosol. L-ascorbate 6-phosphate lactonase (EC 3.1.1.-), encoded by SEEE4220_RS31005.
- D-Galactarate -> 5-Dehydro-4-deoxy-D-glucarate + H2O in the cytosol. galactarate dehydratase (EC 4.2.1.42), encoded by SEEE4220_RS26200.
- 5-Dehydro-4-deoxy-D-glucarate -> 2-Hydroxy-3-oxopropanoate + Pyruvate in the cytosol. 5-dehydro-4-deoxyglucarate aldolase (EC 4.1.2.20), encoded by SEEE4220_RS26195.
- 2-Hydroxy-3-oxopropanoate + Pyruvate <-> 2-Dehydro-3-deoxy-D-glucarate in the cytosol. 2-dehydro-3-deoxyglucarate aldolase (EC 4.1.2.20), encoded by SEEE4220_RS26195.
- D-glucarate(2-) -> 5-Dehydro-4-deoxy-D-glucarate + H2O in the cytosol. glucarate dehydratase (EC 4.2.1.40), encoded by SEEE4220_RS42815.
- D-glucarate(2-) -> 2-Dehydro-3-deoxy-D-glucarate + H2O in the cytosol. D-glucarate hydro-lyase (EC 4.2.1.40), encoded by SEEE4220_RS42815.

Subsystem: Ascorbate and aldarate metabolism